Arginine and proline metabolism in an organism or community that the file does not name
Subsystem of allOutput (diCenzo-GC/S_meliloti_pSymA_swapping), a genome-scale metabolic model of an organism or community that the file does not name. It holds 31 reactions and 42 genes.
The model file names no subsystems; reactions are grouped by the subsystem or pathway that their identifiers have in BiGG, VMH, KEGG or MetaCyc, so a group may be only a fragment of its pathway.

reaction | equation | compartment | EC | gene rule | PMID
rxn00394_c0: L-Arginine amidinohydrolase | H2O + L-Arginine -> Urea + Ornithine | cytosol | 3.5.3.1 | (smc03091 or Annotated_BL225C.CDS.12134) or ((smc03091)) | -
rxn00469_c0: N2-Acetyl-L-ornithine amidohydrolase | H2O + N-Acetylornithine <-> Acetate + Ornithine | cytosol | 3.5.1.14, 3.5.1.16 | Annotated_BL225C.CDS.10615 | -
rxn00470_c0: L-Ornithine carboxy-lyase | H+ + Ornithine -> Putrescine + CO2 | cytosol | 4.1.1.17 | (Annotated_BL225C.CDS.11340 or Annotated_BL225C.CDS.11341 or smc02983) or ((smc02983)) | -
rxn05123: glutamate putrescine ligase | Putrescine + ATP + L-Glutamate <-> H+ + Phosphate + ADP + gamma-L-Glutamylputrescine | cytosol | 6.3.1.11 | smc01973 or smc01973 | -
rxn05124: gamma-glutamylputrescine oxidoreductase | H2O + O2 + gamma-L-Glutamylputrescine <-> H2O2 + NH3 + gamma-glutamyl-gamma-butyraldehyde | cytosol | 1.4.3.-, 1.4.3.M3 | smc01972 or smc01972 | -
rxn05126: gamma-glutamyl-gamma-aminobutyraldehyde dehydrogenase | NAD + H2O + gamma-glutamyl-gamma-butyraldehyde <-> NADH + 2 H+ + gamma-Glutamyl-GABA | cytosol | 1.2.1.- | smc01971 or smc01971 | -
rxn00471_c0: L-Ornithine ammonia-lyase(cyclizing) | Ornithine -> H+ + NH3 + L-Proline | cytosol | 4.3.1.12 | Annotated_BL225C.CDS.13611 or ((smb21494)) | -
rxn00929_c0: L-Proline:NAD+ 5-oxidoreductase | NAD + L-Proline <-> NADH + H+ + 1-Pyrroline-5-carboxylate | cytosol | 1.5.1.2 | (Annotated_BL225C.CDS.13370 or smc02677) or (((smb20003) or smc02677)) | -
rxn00931_c0: L-Proline:NADP+ 5-oxidoreductase | NADP + L-Proline <-> NADPH + H+ + 1-Pyrroline-5-carboxylate | cytosol | 1.5.1.2 | (Annotated_BL225C.CDS.13370 or smc02677) or (((smb20003) or smc02677)) | -
rxn09188_c0: Proline dehydrogenase | FAD + L-Proline <-> FADH2 + 1-Pyrroline-5-carboxylate | cytosol | 1.5.99.8 | smc02181 or (smc02181) | -
rxn00930: L-proline:NADP+ 2-oxidoreductase | NADP + L-Proline <-> NADPH + H+ + 1-Pyrroline-2-carboxylate | cytosol | 1.5.1.1, 1.5.1.21 | Annotated_BL225C.CDS.13120 or (smb20261) | -
rxn02071: D-Proline:oxygen oxidoreductase (deaminating) | O2 + D-Proline <-> H2O2 + 1-Pyrroline-2-carboxylate | cytosol | 1.4.3.3 | Annotated_BL225C.CDS.13114 or (smb20267) | -
rxn01019_c0: Carbamoyl-phosphate:L-ornithine carbamoyltransferase | Carbamoylphosphate + Ornithine -> 2 H+ + Phosphate + Citrulline | cytosol | 2.1.3.3 | (Annotated_BL225C.CDS.11349 or smc02137) or ((smc02137)) | -
rxn01636_c0: N2-Acetyl-L-ornithine:L-glutamate N-acetyltransferase | L-Glutamate + N-Acetylornithine <-> N-Acetyl-L-glutamate + Ornithine | cytosol | 2.3.1.35 | smc02450 or (smc02450) | -
rxn01917_c0: ATP:N-acetyl-L-glutamate 5-phosphotransferase | H+ + ATP + N-Acetyl-L-glutamate <-> ADP + n-acetylglutamyl-phosphate | cytosol | 2.7.2.8 | smc01726 or (smc01726) | -
rxn02465_c0: N-Acetyl-L-glutamate-5-semialdehyde:NADP+ 5-oxidoreductase | NADPH + n-acetylglutamyl-phosphate -> NADP + Phosphate + 2-Acetamido-5-oxopentanoate | cytosol | 1.2.1.38 | smc01801 or (smc01801) | -
rxn01637_c0: N2-Acetyl-L-ornithine:2-oxoglutarate aminotransferase | 2-Oxoglutarate + N-Acetylornithine <-> L-Glutamate + 2-Acetamido-5-oxopentanoate | cytosol | 2.6.1.11 | (smc02138 or smc02413) or ((smc02138 or smc02413)) | -
rxn00179_c0: ATP:L-glutamate 5-phosphotransferase | H+ + ATP + L-Glutamate <-> ADP + L-Glutamyl 5-phosphate | cytosol | 2.7.2.11 | (smc03252 or smc03776) or ((smc03776)) | -
rxn02373_c0: L-Glutamate-5-semialdehyde:NADP+ 5-oxidoreductase (phosphorylationg) | NADPH + L-Glutamyl 5-phosphate -> NADP + Phosphate + L-Glutamate5-semialdehyde | cytosol | 1.2.1.41 | smc03777 or (smc03777) | -
rxn00183_c0: L-Glutamate 5-semialdehyde:NAD+ oxidoreductase | NAD + H2O + L-Glutamate5-semialdehyde -> NADH + 2 H+ + L-Glutamate | cytosol | 1.2.1.88, 1.5.1.12 | smc02181 or (smc02181) | -
rxn00192_c0: Acetyl-CoA:L-glutamate N-acetyltransferase | L-Glutamate + Acetyl-CoA -> CoA + H+ + N-Acetyl-L-glutamate | cytosol | 2.3.1.1 | smc02450 or (smc02450) | -
rxn02374_c0: L-glutamate 5-semialdehyde dehydratase (spontaneous) | L-Glutamate5-semialdehyde -> H2O + H+ + 1-Pyrroline-5-carboxylate | cytosol | - | none (spontaneous) | -
rxn00395_c0: L-Arginine iminohydrolase | H2O + L-Arginine -> NH3 + Citrulline | cytosol | 3.5.3.6 | Annotated_BL225C.CDS.11348 or Annotated_BL225C.CDS.12108 | -
rxn00405_c0: L-Arginine carboxy-lyase | H+ + L-Arginine -> CO2 + Agmatine | cytosol | 4.1.1.19 | (Annotated_BL225C.CDS.11341 or smc02983) or (smc02983) | -
rxn00858_c0: Agmatine amidinohydrolase | H2O + Agmatine -> Putrescine + Urea | cytosol | 3.5.3.11 | (smc01967 or smc01802) or ((smc01967 or smc01802)) | -
rxn01459_c0: 4-Aminobutyraldehyde:NAD+ oxidoreductase | NADP + H2O + 4-Aminobutanal -> NADPH + 2 H+ + GABA | cytosol | 1.2.1.3 | (Annotated_BL225C.CDS.11514 or Annotated_BL225C.CDS.11056) or ((Annotated_BL225C.CDS.4108 or Annotated_BL225C.CDS.4109)) | -
rxn01851_c0: 4-aminobutanal:NAD+ 1-oxidoreductase | NAD + H2O + 4-Aminobutanal -> NADH + 2 H+ + GABA | cytosol | 1.2.1.-, 1.2.1.19, 1.2.1.3 | (smc01656 or (Annotated_BL225C.CDS.11514 or Annotated_BL225C.CDS.11056)) or ((smc01656) or ((Annotated_BL225C.CDS.4108 or Annotated_BL225C.CDS.4109))) | -
rxn02359_c0: trans-4-Hydroxy-L-proline:NAD+ oxidoreductase | FAD + trans-4-Hydroxy-L-proline <-> FADH2 + 3-Hydroxy-L-1-pyrroline-5-carboxylate | cytosol | 1.5.-.- | smc02181 or (smc02181) | -
rxn02360_c0: trans-4-Hydroxy-L-proline 2-epimerase | trans-4-Hydroxy-L-proline <-> cis-4-Hydroxy-D-proline | cytosol | 5.1.1.8 | Annotated_BL225C.CDS.13113 or ((smb20268)) | -
rxn02946: cis-4-Hydroxy-D-proline:oxygen oxidoreductase (deaminating) | O2 + cis-4-Hydroxy-D-proline <-> H2O2 + 1-Pyrroline-4-hydroxy-2-carboxylate | cytosol | 1.4.3.3 | Annotated_BL225C.CDS.13114 or (smb20267) | -
rxn01635_c0: 1-Pyrroline-4-hydroxy-2-carboxylate aminohydrolase (decyclizing) | H2O + H+ + 1-Pyrroline-4-hydroxy-2-carboxylate -> NH3 + 2,5-Dioxopentanoate | cytosol | 3.5.4.22 | Annotated_BL225C.CDS.13122 or ((smb20259)) | -

Genes: smc03252, smc03776, smc02181, smc02450, smc03091, Annotated_BL225C.CDS.12134, Annotated_BL225C.CDS.11348, Annotated_BL225C.CDS.12108, Annotated_BL225C.CDS.11341, smc02983, Annotated_BL225C.CDS.10615, Annotated_BL225C.CDS.11340, Annotated_BL225C.CDS.13611, smb21494, smc01967, smc01802, Annotated_BL225C.CDS.13370, smc02677, smb20003, Annotated_BL225C.CDS.13120, smb20261, Annotated_BL225C.CDS.11349, smc02137, Annotated_BL225C.CDS.11514, Annotated_BL225C.CDS.11056, Annotated_BL225C.CDS.4108, Annotated_BL225C.CDS.4109, Annotated_BL225C.CDS.13122, smb20259, smc02138, smc02413, smc01656, smc01726, Annotated_BL225C.CDS.13114, smb20267, Annotated_BL225C.CDS.13113, smb20268, smc03777, smc01801, smc01973, smc01972, smc01971